A KEGG organism pathway
Organism: Oceanirhabdus sp. W0125-5 (Prokaryotes > Bacteria > Clostridia > Oceanirhabdus)
The steps and any description are KEGG's general ones. This genome's genes are matched to them by orthology.
Only part of this genome's gene assignments is listed here.

Reaction sequence 1 (genes listed for only part of it)
1) Chorismate <=> Isochorismate (R01717, EC 5.4.4.2). Catalysed by menaquinone-specific isochorismate synthase: OW730_26705.
2) Isochorismate => 2-Succinyl-5-enolpyruvyl-6-hydroxy-3-cyclohexene-1-carboxylate. Isochorismate + 2-Oxoglutarate <=> 2-Succinyl-5-enolpyruvyl-6-hydroxy-3-cyclohexene-1-carboxylate + CO2 (R08165, EC 2.2.1.9). Catalysed by 2-succinyl-5-enolpyruvyl-6-hydroxy-3-cyclohexene-1-carboxylate synthase: menD (OW730_26700).
3) 2-Succinyl-5-enolpyruvyl-6-hydroxy-3-cyclohexene-1-carboxylate => (1R,6R)-6-Hydroxy-2-succinylcyclohexa-2,4-diene-1-carboxylate. 2-Succinyl-5-enolpyruvyl-6-hydroxy-3-cyclohexene-1-carboxylate <=> (1R,6R)-6-Hydroxy-2-succinylcyclohexa-2,4-diene-1-carboxylate + Pyruvate (R08166, EC 4.2.99.20). Catalysed by 2-succinyl-6-hydroxy-2,4-cyclohexadiene-1-carboxylate synthase: menH (OW730_26695).
4) (1R,6R)-6-Hydroxy-2-succinylcyclohexa-2,4-diene-1-carboxylate => 2-Succinylbenzoate. 2-Succinylbenzoate + H2O <=> (1R,6R)-6-Hydroxy-2-succinylcyclohexa-2,4-diene-1-carboxylate (R04031, EC 4.2.1.113). Catalysed by o-succinylbenzoate synthase: menC (OW730_26680).
5) 2-Succinylbenzoate => 2-Succinylbenzoyl-CoA. ATP + 2-Succinylbenzoate + CoA <=> AMP + Diphosphate + 2-Succinylbenzoyl-CoA (R04030, EC 6.2.1.26). Catalysed by o-succinylbenzoate---CoA ligase: menE (OW730_26685).
6) 2-Succinylbenzoyl-CoA => 1,4-Dihydroxy-2-naphthoyl-CoA. 2-Succinylbenzoyl-CoA <=> 1,4-Dihydroxy-2-naphthoyl-CoA + H2O (R07263, EC 4.1.3.36). Catalysed by naphthoate synthase: menB (OW730_26690).
7) 1,4-Dihydroxy-2-naphthoyl-CoA => 1,4-Dihydroxy-2-naphthoate. 1,4-Dihydroxy-2-naphthoyl-CoA + H2O <=> 1,4-Dihydroxy-2-naphthoate + CoA (R07262, EC 3.1.2.28). Catalysed by 1,4-dihydroxy-2-naphthoyl-CoA hydrolase: OW730_26675.
8) 1,4-Dihydroxy-2-naphthoate + all-trans-Polyprenyl diphosphate => Demethylmenaquinol. Reaction R10757.
9) Demethylmenaquinol => Menaquinol. Demethylmenaquinol + S-Adenosyl-L-methionine <=> Menaquinol + S-Adenosyl-L-homocysteine (R09736, EC 2.1.1.163). Catalysed by demethylmenaquinone methyltransferase / 2-methoxy-6-polyprenyl-1,4-benzoquinol methylase: OW730_26665.

Reaction sequence 2 (genes listed for only part of it)
1) Pantothenate => D-4'-Phosphopantothenate. Reaction R03018.
2) D-4'-Phosphopantothenate => (R)-4'-Phosphopantothenoyl-L-cysteine. CTP + D-4'-Phosphopantothenate + L-Cysteine <=> CMP + Diphosphate + (R)-4'-Phosphopantothenoyl-L-cysteine (R04231, EC 6.3.2.5). Catalysed by phosphopantothenoylcysteine decarboxylase / phosphopantothenate---cysteine ligase: coaBC (OW730_13840).
3) (R)-4'-Phosphopantothenoyl-L-cysteine => Pantetheine 4'-phosphate. (R)-4'-Phosphopantothenoyl-L-cysteine <=> Pantetheine 4'-phosphate + CO2 (R03269, EC 4.1.1.36). Catalysed by phosphopantothenoylcysteine decarboxylase / phosphopantothenate---cysteine ligase: coaBC.
4) Pantetheine 4'-phosphate => Dephospho-CoA. ATP + Pantetheine 4'-phosphate <=> Diphosphate + Dephospho-CoA (R03035, EC 2.7.7.3). Catalysed by pantetheine-phosphate adenylyltransferase: coaD (OW730_13920).
5) Dephospho-CoA => CoA. ATP + Dephospho-CoA <=> ADP + CoA (R00130, EC 2.7.1.24). Catalysed by dephospho-CoA kinase: coaE (OW730_19640).

Reaction sequence 3 (genes listed for only part of it)
1) IMP => N6-(1,2-Dicarboxyethyl)-AMP. GTP + IMP + L-Aspartate <=> GDP + Orthophosphate + N6-(1,2-Dicarboxyethyl)-AMP (R01135, EC 6.3.4.4). Catalysed by adenylosuccinate synthase: OW730_02255, OW730_02865.
2) N6-(1,2-Dicarboxyethyl)-AMP => AMP. N6-(1,2-Dicarboxyethyl)-AMP <=> Fumarate + AMP (R01083, EC 4.3.2.2). Catalysed by adenylosuccinate lyase: purB (OW730_15390).
3) AMP => ADP. Reaction R00127 or R00333.
4) ADP => ATP. Reaction R00331.

Reaction sequence 4 (genes listed for only part of it)
1) GTP => 2,5-Diamino-6-(5-phospho-D-ribosylamino)pyrimidin-4(3H)-one. GTP + 4 H2O <=> Formate + 2,5-Diamino-6-(5-phospho-D-ribosylamino)pyrimidin-4(3H)-one + 2 Orthophosphate (R00425, EC 3.5.4.25). Catalysed by 3,4-dihydroxy 2-butanone 4-phosphate synthase / GTP cyclohydrolase II: OW730_20055.
2) 2,5-Diamino-6-(5-phospho-D-ribosylamino)pyrimidin-4(3H)-one => 5-Amino-6-(5'-phosphoribosylamino)uracil. 2,5-Diamino-6-(5-phospho-D-ribosylamino)pyrimidin-4(3H)-one + H2O <=> 5-Amino-6-(5'-phosphoribosylamino)uracil + Ammonia (R03459, EC 3.5.4.26). Catalysed by diaminohydroxyphosphoribosylaminopyrimidine deaminase / 5-amino-6-(5-phosphoribosylamino)uracil reductase: ribD (OW730_20065).
3) 5-Amino-6-(5'-phosphoribosylamino)uracil => 5-Amino-6-(5'-phospho-D-ribitylamino)uracil. 5-Amino-6-(5'-phospho-D-ribitylamino)uracil + NADP+ <=> 5-Amino-6-(5'-phosphoribosylamino)uracil + NADPH + H+ (R03458, EC 1.1.1.193). Catalysed by diaminohydroxyphosphoribosylaminopyrimidine deaminase / 5-amino-6-(5-phosphoribosylamino)uracil reductase: ribD.
4) 5-Amino-6-(5'-phospho-D-ribitylamino)uracil => 5-Amino-6-(1-D-ribitylamino)uracil. Reaction R07280.
5) New starting compound: D-Ribulose 5-phosphate => L-3,4-Dihydroxybutan-2-one 4-phosphate. D-Ribulose 5-phosphate <=> L-3,4-Dihydroxybutan-2-one 4-phosphate + Formate (R07281, EC 4.1.99.12). Catalysed by 3,4-dihydroxy 2-butanone 4-phosphate synthase / GTP cyclohydrolase II: OW730_20055.
6) 5-Amino-6-(1-D-ribitylamino)uracil + L-3,4-Dihydroxybutan-2-one 4-phosphate => 6,7-Dimethyl-8-(D-ribityl)lumazine. 5-Amino-6-(1-D-ribitylamino)uracil + L-3,4-Dihydroxybutan-2-one 4-phosphate <=> 6,7-Dimethyl-8-(D-ribityl)lumazine + 2 H2O + Orthophosphate (R04457, EC 2.5.1.78). Catalysed by 6,7-dimethyl-8-ribityllumazine synthase: ribE (OW730_20050).
7) 6,7-Dimethyl-8-(D-ribityl)lumazine => Riboflavin. 2 6,7-Dimethyl-8-(D-ribityl)lumazine <=> Riboflavin + 5-Amino-6-(1-D-ribitylamino)uracil (R00066, EC 2.5.1.9). Catalysed by riboflavin synthase: OW730_20060.
8) Riboflavin => FMN. ATP + Riboflavin <=> ADP + FMN (R00549, EC 2.7.1.26). Catalysed by riboflavin kinase / FMN adenylyltransferase: OW730_14155.
9) FMN => FAD. ATP + FMN <=> Diphosphate + FAD (R00161, EC 2.7.7.2). Catalysed by riboflavin kinase / FMN adenylyltransferase: OW730_14155.

Reaction sequence 5 (genes listed for only part of it)
1) Cob(II)yrinate a,c diamide => Adenosyl cobyrinate a,c diamide. Reaction R12184.
2) Adenosyl cobyrinate a,c diamide => Adenosyl cobyrinate hexaamide. Adenosyl cobyrinate a,c diamide + 4 L-Glutamine + 4 ATP + 4 H2O <=> Adenosyl cobyrinate hexaamide + 4 L-Glutamate + 4 Orthophosphate + 4 ADP (R05225, EC 6.3.5.10). Catalysed by adenosylcobyric acid synthase: OW730_21240.
3) Adenosyl cobyrinate hexaamide => Adenosyl cobinamide. ATP + Adenosyl cobyrinate hexaamide + (R)-1-Aminopropan-2-ol <=> ADP + Orthophosphate + Adenosyl cobinamide (R07302, EC 6.3.1.10). Catalysed by adenosylcobinamide-phosphate synthase: cbiB (OW730_21235).
4) Adenosyl cobinamide => Adenosyl cobinamide phosphate. Adenosyl cobinamide + ATP <=> Adenosyl cobinamide phosphate + ADP (R05221, EC 2.7.1.156). Catalysed by adenosylcobinamide kinase / adenosylcobinamide-phosphate guanylyltransferase: cobU (OW730_09385). Alternatively: Adenosyl cobinamide + GTP <=> Adenosyl cobinamide phosphate + GDP (R06558, EC 2.7.1.156). Catalysed by adenosylcobinamide kinase / adenosylcobinamide-phosphate guanylyltransferase: cobU.
- Alternative to steps 3-4: Adenosyl cobyrinate hexaamide => Adenosyl cobinamide phosphate. Adenosyl cobyrinate hexaamide + D-1-Aminopropan-2-ol O-phosphate + ATP <=> Adenosyl cobinamide phosphate + ADP + Orthophosphate (R06529, EC 6.3.1.10). Catalysed by adenosylcobinamide-phosphate synthase: cbiB.
5) Adenosyl cobinamide phosphate => Adenosine-GDP-cobinamide. Adenosyl cobinamide phosphate + GTP <=> Adenosine-GDP-cobinamide + Diphosphate (R05222, EC 2.7.7.62). Catalysed by adenosylcobinamide kinase / adenosylcobinamide-phosphate guanylyltransferase: cobU.
6) New starting compound: Dimethylbenzimidazole => N1-(5-Phospho-alpha-D-ribosyl)-5,6-dimethylbenzimidazole. Nicotinate D-ribonucleotide + Dimethylbenzimidazole <=> Nicotinate + N1-(5-Phospho-alpha-D-ribosyl)-5,6-dimethylbenzimidazole + H+ (R04148, EC 2.4.2.21). Catalysed by nicotinate-nucleotide--dimethylbenzimidazole phosphoribosyltransferase: cobT (OW730_09375).
7) N1-(5-Phospho-alpha-D-ribosyl)-5,6-dimethylbenzimidazole => alpha-Ribazole. N1-(5-Phospho-alpha-D-ribosyl)-5,6-dimethylbenzimidazole + H2O <=> alpha-Ribazole + Orthophosphate (R04594, EC 3.1.3.73). Catalysed by alpha-ribazole phosphatase: cobC (OW730_09380).
8) Adenosine-GDP-cobinamide + alpha-Ribazole => Cobamide coenzyme. Reaction R05223.

Reaction sequence 6 (genes listed for only part of it)
1) Sulfur-carrier protein => Adenylyl-[sulfur-carrier protein]. Sulfur-carrier protein + ATP <=> Adenylyl-[sulfur-carrier protein] + Diphosphate (R07459, EC 2.7.7.73). Catalysed by sulfur carrier protein ThiS adenylyltransferase: thiF (OW730_17795).
2) Adenylyl-[sulfur-carrier protein] => Thiocarboxy-[sulfur-carrier protein]. [Enzyme]-S-sulfanylcysteine + Adenylyl-[sulfur-carrier protein] + Reduced acceptor <=> AMP + Thiocarboxy-[sulfur-carrier protein] + [Enzyme]-cysteine + Acceptor (R07461, EC 2.8.1.4). Catalysed by tRNA uracil 4-sulfurtransferase: thiI (OW730_17605).
3) New starting compound: L-Tyrosine => Iminoglycine. L-Tyrosine + S-Adenosyl-L-methionine + Reduced acceptor <=> Iminoglycine + 4-Cresol + 5'-Deoxyadenosine + L-Methionine + Acceptor (R10246, EC 4.1.99.19). Catalysed by 2-iminoacetate synthase: thiH (OW730_17785), hydG (OW730_18945).
4) 1-Deoxy-D-xylulose 5-phosphate + Iminoglycine + Thiocarboxy-[sulfur-carrier protein] => 2-[(2R,5Z)-2-Carboxy-4-methylthiazol-5(2H)-ylidene]ethyl phosphate. 1-Deoxy-D-xylulose 5-phosphate + Iminoglycine + Thiocarboxy-[sulfur-carrier protein] <=> 2-[(2R,5Z)-2-Carboxy-4-methylthiazol-5(2H)-ylidene]ethyl phosphate + Sulfur-carrier protein + 2 H2O (R10247, EC 2.8.1.10). Catalysed by thiazole synthase: OW730_17790.
5) 2-[(2R,5Z)-2-Carboxy-4-methylthiazol-5(2H)-ylidene]ethyl phosphate => 2-(2-Carboxy-4-methylthiazol-5-yl)ethyl phosphate. Reaction R09977.
6) New starting compound: Aminoimidazole ribotide => 4-Amino-2-methyl-5-(phosphooxymethyl)pyrimidine. Aminoimidazole ribotide + S-Adenosyl-L-methionine <=> 4-Amino-2-methyl-5-(phosphooxymethyl)pyrimidine + 5'-Deoxyadenosine + L-Methionine + Formate + CO (R03472, EC 4.1.99.17). Catalysed by phosphomethylpyrimidine synthase: thiC (OW730_04720).
7) 4-Amino-2-methyl-5-(phosphooxymethyl)pyrimidine => 4-Amino-5-hydroxymethyl-2-methylpyrimidine diphosphate. ATP + 4-Amino-2-methyl-5-(phosphooxymethyl)pyrimidine <=> ADP + 4-Amino-5-hydroxymethyl-2-methylpyrimidine diphosphate (R04509, EC 2.7.4.7). Catalysed by hydroxymethylpyrimidine/phosphomethylpyrimidine kinase: thiD (OW730_09770).
8) 4-Amino-5-hydroxymethyl-2-methylpyrimidine diphosphate + 2-(2-Carboxy-4-methylthiazol-5-yl)ethyl phosphate => Thiamin monophosphate. 4-Amino-5-hydroxymethyl-2-methylpyrimidine diphosphate + 2-(2-Carboxy-4-methylthiazol-5-yl)ethyl phosphate <=> Thiamin monophosphate + Diphosphate + CO2 (R10712, EC 2.5.1.3). Catalysed by thiamine-phosphate pyrophosphorylase: thiE (OW730_02745).
9) Thiamin monophosphate => Thiamin diphosphate. Reaction R00617.

Reaction sequence 7 (genes listed for only part of it)
1) L-Aspartate => Iminoaspartate. L-Aspartate + Oxygen <=> Iminoaspartate + Hydrogen peroxide (R00481, EC 1.4.3.16). Catalysed by L-aspartate oxidase: OW730_22195.
2) Iminoaspartate => Quinolinate. Quinolinate + 2 H2O + Orthophosphate <=> Iminoaspartate + Glycerone phosphate (R04292, EC 2.5.1.72). Catalysed by quinolinate synthase: nadA (OW730_22200).
3) Quinolinate => Nicotinate D-ribonucleotide. Nicotinate D-ribonucleotide + Diphosphate + CO2 <=> Quinolinate + 5-Phospho-alpha-D-ribose 1-diphosphate (R03348, EC 2.4.2.19). Catalysed by nicotinate-nucleotide pyrophosphorylase (carboxylating): nadC (OW730_22190).
4) Nicotinate D-ribonucleotide => Deamino-NAD+. ATP + Nicotinate D-ribonucleotide <=> Diphosphate + Deamino-NAD+ (R03005, EC 2.7.7.18). Catalysed by nicotinate-nucleotide adenylyltransferase: nadD (OW730_19425).
5) Deamino-NAD+ => NAD+. Reaction R00189 or R00257.

Reaction sequence 8 (genes listed for only part of it)
1) L-Glutamyl-tRNA(Glu) => (S)-4-Amino-5-oxopentanoate. Reaction R04109.
2) (S)-4-Amino-5-oxopentanoate => 5-Aminolevulinate. Reaction R02272.
3) 5-Aminolevulinate => Porphobilinogen. 2 5-Aminolevulinate <=> Porphobilinogen + 2 H2O (R00036, EC 4.2.1.24). Catalysed by porphobilinogen synthase: hemB (OW730_06725).
4) Porphobilinogen => Hydroxymethylbilane. 4 Porphobilinogen + H2O <=> Hydroxymethylbilane + 4 Ammonia (R00084, EC 2.5.1.61). Catalysed by hydroxymethylbilane synthase: hemC (OW730_06715).
5) Hydroxymethylbilane => Uroporphyrinogen III. Hydroxymethylbilane <=> Uroporphyrinogen III + H2O (R03165, EC 4.2.1.75). Catalysed by uroporphyrinogen III methyltransferase / synthase: cobA (OW730_06720).
6) Uroporphyrinogen III => Precorrin 2. 2 S-Adenosyl-L-methionine + Uroporphyrinogen III <=> 2 S-Adenosyl-L-homocysteine + Precorrin 2 (R03194, EC 2.1.1.107). Catalysed by uroporphyrinogen III methyltransferase / synthase: cobA.
7) Precorrin 2 => Sirohydrochlorin. Reaction R03947.
8) Sirohydrochlorin => Siroheme. Reaction R02864.

Reaction sequence 9 (genes listed for only part of it)
1) Pimeloyl-[acyl-carrier protein] => 8-Amino-7-oxononanoate. Reaction R10124.
2) New starting compound: Pimeloyl-CoA => 8-Amino-7-oxononanoate. Reaction R03210.
3) 8-Amino-7-oxononanoate => 7,8-Diaminononanoate. S-Adenosyl-L-methionine + 8-Amino-7-oxononanoate <=> S-Adenosyl-4-methylthio-2-oxobutanoate + 7,8-Diaminononanoate (R03231, EC 2.6.1.62). Catalysed by adenosylmethionine---8-amino-7-oxononanoate aminotransferase: bioA (OW730_12455).
4) 7,8-Diaminononanoate => Dethiobiotin. ATP + 7,8-Diaminononanoate + CO2 <=> ADP + Orthophosphate + Dethiobiotin (R03182, EC 6.3.3.3). Catalysed by dethiobiotin synthetase: bioD (OW730_12450).
5) Dethiobiotin => Biotin. Dethiobiotin + Sulfur donor + 2 S-Adenosyl-L-methionine + 2 e- + 2 H+ <=> Biotin + 2 L-Methionine + 2 5'-Deoxyadenosine (R01078, EC 2.8.1.6). Catalysed by biotin synthase: hydE (OW730_06490), bioB (OW730_19870).

Reaction sequence 10 (genes listed for only part of it)
1) 3-Methyl-2-oxobutanoic acid => 2-Dehydropantoate. 5,10-Methylenetetrahydrofolate + 3-Methyl-2-oxobutanoic acid + H2O <=> Tetrahydrofolate + 2-Dehydropantoate (R01226, EC 2.1.2.11). Catalysed by 3-methyl-2-oxobutanoate hydroxymethyltransferase: panB (OW730_08120).
2) 2-Dehydropantoate => (R)-Pantoate. Reaction R02472.
3) New starting compound: Spermine => 3-Aminopropanal. Reaction R09076.
4) 3-Aminopropanal => beta-Alanine. 3-Aminopropanal + NAD+ + H2O <=> beta-Alanine + NADH + H+ (R00904, EC 1.2.1.3). Catalysed by aldehyde dehydrogenase (NAD+): OW730_13320.
5) (R)-Pantoate + beta-Alanine => Pantothenate. ATP + (R)-Pantoate + beta-Alanine <=> AMP + Diphosphate + Pantothenate (R02473, EC 6.3.2.1). Catalysed by pantoate--beta-alanine ligase: panC (OW730_08115).

Further reactions
- Cobalt-factor III => Cobalt-precorrin 4. S-Adenosyl-L-methionine + Cobalt-factor III + Reduced acceptor <=> S-Adenosyl-L-homocysteine + Cobalt-precorrin 4 + Acceptor (R11580, EC 2.1.1.272). Catalysed by precorrin-3B C17-methyltransferase / cobalt-factor III methyltransferase: cobJ (OW730_21155).
- Cobalt-precorrin 4 => Cobalt-precorrin 5A. Cobalt-precorrin 4 + S-Adenosyl-L-methionine <=> Cobalt-precorrin 5A + S-Adenosyl-L-homocysteine (R05810, EC 2.1.1.271). Catalysed by precorrin-4/cobalt-precorrin-4 C11-methyltransferase: cobM (OW730_21165).
- Cobalt-precorrin 5A => Cobalt-precorrin 5B. Cobalt-precorrin 5A + H2O <=> Cobalt-precorrin 5B + Acetaldehyde (R07772, EC 3.7.1.12). Catalysed by cobalt-precorrin 5A hydrolase: cbiG (OW730_21160).
- Cobalt-precorrin 5B => Cobalt-precorrin 6. Cobalt-precorrin 5B + S-Adenosyl-L-methionine <=> Cobalt-precorrin 6 + S-Adenosyl-L-homocysteine (R07773, EC 2.1.1.195). Catalysed by cobalt-precorrin-5B (C1)-methyltransferase: cbiD (OW730_21185).
- Cobalt-dihydro-precorrin 6 => Cobalt-precorrin 7. Cobalt-dihydro-precorrin 6 + S-Adenosyl-L-methionine <=> Cobalt-precorrin 7 + S-Adenosyl-L-homocysteine + CO2 (R07774, EC 2.1.1.196). Catalysed by cobalt-precorrin-6B (C15)-methyltransferase: cbiT (OW730_21175).
- Cobalt-precorrin 7 => Cobalt-precorrin 8. Cobalt-precorrin 7 + S-Adenosyl-L-methionine <=> Cobalt-precorrin 8 + S-Adenosyl-L-homocysteine (R07775, EC 2.1.1.289). Catalysed by cobalt-precorrin-7 (C5)-methyltransferase: cbiE (OW730_21180).
- Precorrin 3B => Precorrin 4. S-Adenosyl-L-methionine + Precorrin 3B <=> S-Adenosyl-L-homocysteine + Precorrin 4 (R05180, EC 2.1.1.131). Catalysed by precorrin-3B C17-methyltransferase / cobalt-factor III methyltransferase: cobJ.
- Precorrin 4 => Precorrin 5. S-Adenosyl-L-methionine + Precorrin 4 <=> S-Adenosyl-L-homocysteine + Precorrin 5 (R05181, EC 2.1.1.133). Catalysed by precorrin-4/cobalt-precorrin-4 C11-methyltransferase: cobM.
- L-Glutamate => L-Glutamyl-tRNA(Glu). tRNA(Glu) + L-Glutamate + ATP <=> L-Glutamyl-tRNA(Glu) + Diphosphate + AMP (R05578, EC 6.1.1.17). Catalysed by glutamyl-tRNA synthetase: gltX (OW730_20990), gltX (OW730_23280).
- Malonyl-[acp] methyl ester => 3-Ketoglutaryl-[acp] methyl ester. Malonyl-[acp] methyl ester + Malonyl-[acyl-carrier protein] <=> 3-Ketoglutaryl-[acp] methyl ester + CO2 + Acyl-carrier protein (R10115, EC 2.3.1.179). Catalysed by 3-oxoacyl-[acyl-carrier-protein] synthase II: fabF (OW730_02440).
- 3-Hydroxyglutaryl-[acp] methyl ester => Enoylglutaryl-[acp] methyl ester. 3-Hydroxyglutaryl-[acp] methyl ester <=> Enoylglutaryl-[acp] methyl ester + H2O (R10117, EC 4.2.1.59). Catalysed by 3-hydroxyacyl-[acyl-carrier-protein] dehydratase: fabZ (OW730_02450).
- Glutaryl-[acp] methyl ester => 3-Ketopimeloyl-[acp] methyl ester. Glutaryl-[acp] methyl ester + Malonyl-[acyl-carrier protein] <=> 3-Ketopimeloyl-[acp] methyl ester + CO2 + Acyl-carrier protein (R10119, EC 2.3.1.179). Catalysed by 3-oxoacyl-[acyl-carrier-protein] synthase II: fabF.
- 3-Hydroxypimeloyl-[acp] methyl ester => Enoylpimeloyl-[acp] methyl ester. 3-Hydroxypimeloyl-[acp] methyl ester <=> Enoylpimeloyl-[acp] methyl ester + H2O (R10121, EC 4.2.1.59). Catalysed by 3-hydroxyacyl-[acyl-carrier-protein] dehydratase: fabZ.
- 4-Hydroxybenzoate + all-trans-Polyprenyl diphosphate => 4-Hydroxy-3-polyprenylbenzoate. all-trans-Polyprenyl diphosphate + 4-Hydroxybenzoate <=> 4-Hydroxy-3-polyprenylbenzoate + Diphosphate (R05000, EC 2.5.1.39). Catalysed by 4-hydroxybenzoate polyprenyltransferase: ubiA (OW730_25975).
- 4-Hydroxy-3-polyprenylbenzoate => 2-Polyprenylphenol. 2-Polyprenylphenol + CO2 <=> 4-Hydroxy-3-polyprenylbenzoate (R04985, EC 4.1.1.98). Catalysed by 4-hydroxy-3-polyprenylbenzoate decarboxylase: OW730_25980; flavin prenyltransferase: OW730_25970.
- 2-Methoxy-6-all-trans-polyprenyl-1,4-benzoquinol => 5-Methoxy-2-methyl-3-(all-trans-polyprenyl)benzene-1,4-diol. S-Adenosyl-L-methionine + 2-Methoxy-6-all-trans-polyprenyl-1,4-benzoquinol <=> S-Adenosyl-L-homocysteine + 5-Methoxy-2-methyl-3-(all-trans-polyprenyl)benzene-1,4-diol (R09737, EC 2.1.1.201). Catalysed by demethylmenaquinone methyltransferase / 2-methoxy-6-polyprenyl-1,4-benzoquinol methylase: OW730_26665.
- D-Fructose 6-phosphate => D-Mannose 6-phosphate. D-Mannose 6-phosphate <=> D-Fructose 6-phosphate (R00772, EC 5.3.1.8). Catalysed by mannose-6-phosphate isomerase: OW730_25535.
- 7,8-Dihydroneopterin => 6-(Hydroxymethyl)-7,8-dihydropterin. 7,8-Dihydroneopterin <=> Glycolaldehyde + 6-(Hydroxymethyl)-7,8-dihydropterin (R03504, EC 4.1.2.25). Catalysed by dihydroneopterin aldolase / 2-amino-4-hydroxy-6-hydroxymethyldihydropteridine diphosphokinase: folK (OW730_20220).
- 6-(Hydroxymethyl)-7,8-dihydropterin => Dihydropteroate. 6-(Hydroxymethyl)-7,8-dihydropterin + 4-Aminobenzoate <=> Dihydropteroate + H2O (R03066, EC 2.5.1.15). Catalysed by dihydropteroate synthase: folP (OW730_20225).
- 6-Hydroxymethyl-7,8-dihydropterin diphosphate => Dihydropteroate. 6-Hydroxymethyl-7,8-dihydropterin diphosphate + 4-Aminobenzoate <=> Diphosphate + Dihydropteroate (R03067, EC 2.5.1.15). Catalysed by dihydropteroate synthase: folP.
- Dihydropteroate => Dihydrofolate. ATP + Dihydropteroate + L-Glutamate <=> ADP + Orthophosphate + Dihydrofolate (R02237, EC 6.3.2.12, 6.3.2.17). Catalysed by dihydrofolate synthase / folylpolyglutamate synthase: OW730_11685.
- D-Glucose 1-phosphate => UDP-glucose. UTP + D-Glucose 1-phosphate <=> Diphosphate + UDP-glucose (R00289, EC 2.7.7.9). Catalysed by UTP--glucose-1-phosphate uridylyltransferase: galU (OW730_12000).
- L-Glutamine => Carbamoyl phosphate. 2 ATP + L-Glutamine + HCO3- + H2O <=> 2 ADP + Orthophosphate + L-Glutamate + Carbamoyl phosphate (R00575, EC 6.3.5.5). Catalysed by carbamoyl-phosphate synthase large subunit: carB (OW730_03610), OW730_17380, carB (OW730_18635); carbamoyl-phosphate synthase small subunit: OW730_03605, carA (OW730_18640).
- Carbamoyl phosphate => N-Carbamoyl-L-aspartate. Carbamoyl phosphate + L-Aspartate <=> Orthophosphate + N-Carbamoyl-L-aspartate (R01397, EC 2.1.3.2). Catalysed by aspartate carbamoyltransferase catalytic subunit: pyrB (OW730_09220); aspartate carbamoyltransferase regulatory subunit: OW730_09225.
- (S)-Dihydroorotate => Orotate. (S)-Dihydroorotate + NAD+ <=> Orotate + H+ + NADH (R01869, EC 1.3.1.14). Catalysed by dihydroorotate dehydrogenase electron transfer subunit: OW730_09240.
- Orotate + 5-Phospho-alpha-D-ribose 1-diphosphate => Orotidine 5'-phosphate. Orotidine 5'-phosphate + Diphosphate <=> Orotate + 5-Phospho-alpha-D-ribose 1-diphosphate (R01870, EC 2.4.2.10). Catalysed by orotate phosphoribosyltransferase: pyrE (OW730_09250), pyrE (OW730_18045).
- Orotidine 5'-phosphate => UMP. Orotidine 5'-phosphate <=> UMP + CO2 (R00965, EC 4.1.1.23). Catalysed by orotidine-5'-phosphate decarboxylase: pyrF (OW730_09235).
- GTP => (8S)-3',8-Cyclo-7,8-dihydroguanosine 5'-triphosphate. GTP + S-Adenosyl-L-methionine + Reduced acceptor <=> (8S)-3',8-Cyclo-7,8-dihydroguanosine 5'-triphosphate + 5'-Deoxyadenosine + L-Methionine + Acceptor (R09394, EC 4.1.99.22). Catalysed by GTP 3',8-cyclase: moaA (OW730_12390).
- (8S)-3',8-Cyclo-7,8-dihydroguanosine 5'-triphosphate => Precursor Z. (8S)-3',8-Cyclo-7,8-dihydroguanosine 5'-triphosphate + H2O <=> Precursor Z + Diphosphate (R11372, EC 4.6.1.17). Catalysed by cyclic pyranopterin monophosphate synthase: moaC (OW730_12395).
- 8-Amino-7-(carboxyamino)nonanoate => Dethiobiotin. 8-Amino-7-(carboxyamino)nonanoate + ATP <=> Dethiobiotin + ADP + Orthophosphate (R12934, EC 6.3.3.3). Catalysed by dethiobiotin synthetase: bioD.
- UMP <=> UDP. ATP + UMP <=> ADP + UDP (R00158, EC 2.7.4.22). Catalysed by uridylate kinase: pyrH (OW730_14070).
- Tetrahydrofolate => 5,10-Methylenetetrahydrofolate. 5,10-Methylenetetrahydrofolate + Glycine + H2O <=> Tetrahydrofolate + L-Serine (R00945, EC 2.1.2.1). Catalysed by glycine hydroxymethyltransferase: OW730_07745.
- D-Ribose 5-phosphate + D-Glyceraldehyde 3-phosphate + L-Glutamine => Pyridoxal phosphate. D-Ribose 5-phosphate + D-Glyceraldehyde 3-phosphate + L-Glutamine <=> Pyridoxal phosphate + L-Glutamate + 3 H2O + Orthophosphate (R10089, EC 4.3.3.6). Catalysed by pyridoxal 5'-phosphate synthase pdxS subunit: pdxS (OW730_23180); pyridoxal 5'-phosphate synthase pdxT subunit: pdxT (OW730_23175).
- Chorismate => 4-Amino-4-deoxychorismate. Chorismate + L-Glutamine <=> 4-Amino-4-deoxychorismate + L-Glutamate (R01716, EC 2.6.1.85). Catalysed by para-aminobenzoate synthetase component I: pabB (OW730_20240).
- GTP => 7,8-Dihydroneopterin 3'-triphosphate. GTP + H2O <=> 7,8-Dihydroneopterin 3'-triphosphate + Formate (R00424, EC 3.5.4.16). Catalysed by GTP cyclohydrolase IA: folE (OW730_06515), folE (OW730_26555).
- 7,8-Dihydroneopterin 3'-triphosphate => 6-Pyruvoyltetrahydropterin. 7,8-Dihydroneopterin 3'-triphosphate <=> 6-Pyruvoyltetrahydropterin + Triphosphate (R04286, EC 4.2.3.12). Catalysed by 6-pyruvoyltetrahydropterin/6-carboxytetrahydropterin synthase: queD (OW730_26545).
- 4-Methyl-5-(2-phosphooxyethyl)thiazole + 4-Amino-5-hydroxymethyl-2-methylpyrimidine diphosphate => Thiamin monophosphate. 4-Amino-5-hydroxymethyl-2-methylpyrimidine diphosphate + 4-Methyl-5-(2-phosphooxyethyl)thiazole <=> Diphosphate + Thiamin monophosphate (R03223, EC 2.5.1.3). Catalysed by thiamine-phosphate pyrophosphorylase: thiE.
- Tetrahydrofolate <=> THF-L-glutamate. ATP + Tetrahydrofolate + L-Glutamate <=> ADP + Orthophosphate + THF-L-glutamate (R00942, EC 6.3.2.17). Catalysed by dihydrofolate synthase / folylpolyglutamate synthase: OW730_11685.
- 4-Amino-5-hydroxymethyl-2-methylpyrimidine => 4-Amino-2-methyl-5-(phosphooxymethyl)pyrimidine. ATP + 4-Amino-5-hydroxymethyl-2-methylpyrimidine <=> ADP + 4-Amino-2-methyl-5-(phosphooxymethyl)pyrimidine (R03471, EC 2.7.1.49). Catalysed by hydroxymethylpyrimidine/phosphomethylpyrimidine kinase: thiD.
- Enzyme N6-(dihydrolipoyl)lysine <=> Enzyme N6-(lipoyl)lysine. Enzyme N6-(dihydrolipoyl)lysine + NAD+ <=> Enzyme N6-(lipoyl)lysine + NADH + H+ (R07618, EC 1.8.1.4). Catalysed by dihydrolipoyl dehydrogenase: lpdA (OW730_22385).
- L-Methionine => S-Adenosyl-L-methionine. Orthophosphate + Diphosphate + S-Adenosyl-L-methionine <=> ATP + L-Methionine + H2O (R00177, EC 2.5.1.6). Catalysed by S-adenosylmethionine synthetase: metK (OW730_07000).
- THF-polyglutamate <=> THF-polyglutamate. ATP + THF-polyglutamate(n) + L-Glutamate <=> ADP + Orthophosphate + THF-polyglutamate(n+1) (R04241, EC 6.3.2.17). Catalysed by dihydrofolate synthase / folylpolyglutamate synthase: OW730_11685.

The pathway described above: Biosynthesis of cofactors - Oceanirhabdus sp. W0125-5
KEGG pathway ocw01240
Class: Pathway map

Modules complete in this genome
- Adenine ribonucleotide biosynthesis, IMP => ADP,ATP (M00049)
- Menaquinone biosynthesis, chorismate (+ polyprenyl-PP) => menaquinol (M00116)
- Pantothenate biosynthesis, valine/L-aspartate => pantothenate (M00119)
- Coenzyme A biosynthesis, pantothenate => CoA (M00120)
- Pyridoxal phosphate biosynthesis, R5P + glyceraldehyde-3P + glutamine => pyridoxal-P (M00916)
